Reactions with no subsystem in Borrelia garinii BgVir
Subsystem of Path2Models BMID000000142324, a genome-scale metabolic model of Borrelia garinii BgVir. It holds 1 reaction.

1. BIOMASS_REACTION
   glycine + L-tyrosine zwitterion + L-aspartate(1-) + L-lysinium(1+) + L-threonine zwitterion + L-isoleucine zwitterion + L-leucine zwitterion + L-valine zwitterion + L-argininium(1+) + L-asparagine zwitterion + glutamate(1-) + L-glutamine zwitterion + L-proline + L-histidine zwitterion + L-alanine zwitterion + L-serine + L-cysteine zwitterion + L-methionine zwitterion + L-phenylalanine + L-tryptophan zwitterion + AMP + GMP(3-) + CMP + UMP(2-) + dAMP + dGMP(2-) + dCMP(2-) + dTMP + glycogen + ATP → ADP + phosphate + biomass  (biomass)